A KEGG organism pathway
Organism: Brevundimonas sp. NIBR11 (Prokaryotes > Bacteria > Alphaproteobacteria > Brevundimonas)
Derived from the reference map by orthology, which does not show that the pathway is active here.
Only part of this genome's gene assignments is listed here.

Reaction sequence 1 (genes listed for only part of it):
Step 1: Acetyl-CoA <=> Acetoacetyl-CoA. 2 Acetyl-CoA <=> CoA + Acetoacetyl-CoA (R00238, EC 2.3.1.9). Catalysed by acetyl-CoA C-acetyltransferase: KKHFBJBL_00382, fadA_3 (KKHFBJBL_00389), thlA (KKHFBJBL_01131).
Step 2: Acetoacetyl-CoA + Acetyl-CoA => (S)-3-Hydroxy-3-methylglutaryl-CoA. Reaction R01978.
Step 3: (S)-3-Hydroxy-3-methylglutaryl-CoA => Acetoacetate + Acetyl-CoA. (S)-3-Hydroxy-3-methylglutaryl-CoA <=> Acetyl-CoA + Acetoacetate (R01360, EC 4.1.3.4). Catalysed by hydroxymethylglutaryl-CoA lyase: ccl (KKHFBJBL_02492).
Step 4: Acetoacetate <=> (R)-3-Hydroxybutanoate. (R)-3-Hydroxybutanoate + NAD+ <=> Acetoacetate + NADH + H+ (R01361, EC 1.1.1.30). Catalysed by 3-hydroxybutyrate dehydrogenase: bdhA (KKHFBJBL_01253).
Step 5: From the product of step 3: Acetoacetate => Acetone. Reaction R01366.

Further reactions:
Succinate semialdehyde => Succinate. Succinate semialdehyde + NAD+ + H2O <=> Succinate + NADH + H+ (R00713, EC 1.2.1.16). Catalysed by succinate-semialdehyde dehydrogenase / glutarate-semialdehyde dehydrogenase: davD (KKHFBJBL_03113).
Succinate semialdehyde => Succinate. Succinate semialdehyde + NADP+ + H2O <=> Succinate + NADPH + H+ (R00714, EC 1.2.1.16, 1.2.1.79). Catalysed by succinate-semialdehyde dehydrogenase / glutarate-semialdehyde dehydrogenase: davD.
Acetoacetate <=> Acetoacetyl-CoA. Succinyl-CoA + Acetoacetate <=> Succinate + Acetoacetyl-CoA (R00410, EC 2.8.3.5). Catalysed by 3-oxoacid CoA-transferase subunit A: scoA (KKHFBJBL_00694); 3-oxoacid CoA-transferase subunit B: scoB (KKHFBJBL_00692).
Succinate <=> Fumarate. Quinone + Succinate <=> Hydroquinone + Fumarate (R02164, EC 1.3.5.1). Catalysed by succinate dehydrogenase flavoprotein subunit: sdhA (KKHFBJBL_02986); succinate dehydrogenase iron-sulfur subunit: sdhB (KKHFBJBL_02985).
Pyruvate => (S)-2-Acetolactate. (S)-2-Acetolactate + CO2 <=> 2 Pyruvate (R00226, EC 2.2.1.6). Catalysed by acetolactate synthase I/II/III large subunit: ilvG (KKHFBJBL_02245), ilvB1 (KKHFBJBL_02475).
Crotonoyl-CoA <=> (S)-3-Hydroxybutanoyl-CoA. (S)-3-Hydroxybutanoyl-CoA <=> Crotonoyl-CoA + H2O (R03026, EC 4.2.1.17). Catalysed by 3-hydroxyacyl-CoA dehydrogenase / enoyl-CoA hydratase / 3-hydroxybutyryl-CoA epimerase: fadJ (KKHFBJBL_02615).
(S)-3-Hydroxybutanoyl-CoA <=> Acetoacetyl-CoA. (S)-3-Hydroxybutanoyl-CoA + NAD+ <=> Acetoacetyl-CoA + NADH + H+ (R01975, EC 1.1.1.35). Catalysed by 3-hydroxyacyl-CoA dehydrogenase / enoyl-CoA hydratase / 3-hydroxybutyryl-CoA epimerase: fadJ.
(S)-3-Hydroxybutanoyl-CoA <=> Acetoacetyl-CoA. (S)-3-Hydroxybutanoyl-CoA + NADP+ <=> Acetoacetyl-CoA + NADPH + H+ (R01976, EC 1.1.1.157). Catalysed by 3-hydroxybutyryl-CoA dehydrogenase: mmgB (KKHFBJBL_02768).
(S)-3-Hydroxybutanoyl-CoA <=> (R)-3-Hydroxybutanoyl-CoA (R03276, EC 5.1.2.3). Catalysed by 3-hydroxyacyl-CoA dehydrogenase / enoyl-CoA hydratase / 3-hydroxybutyryl-CoA epimerase: fadJ.
(R)-3-Hydroxybutanoyl-CoA <=> Crotonoyl-CoA. (R)-3-Hydroxybutanoyl-CoA <=> Crotonoyl-CoA + H2O (R03027, EC 4.2.1.55). Catalysed by 3-hydroxybutyryl-CoA dehydratase: phaJ (KKHFBJBL_01567).

Name of this pathway: Butanoate metabolism - Brevundimonas sp. NIBR11
KEGG pathway bren00650
Class: Metabolism > Carbohydrate metabolism
